iML1515_NMN_heterolactic_anaerobic (SystemsBioinformatics/CatProductsAnalysis): sulfoquinovose degradation V
Organism: Escherichia coli str. K-12 substr. MG1655
1 reaction.
The model file names no subsystems; reactions are grouped by the subsystem or pathway that their identifiers have in BiGG, VMH, KEGG or MetaCyc, so a group may be only a fragment of its pathway.

Boundary reactions, extracellular space, leaves the system: Isethionic acid.